HOT1A3_carveme_annotations_nogap_model_SEED_model (wosnat/HOT1A3-model): genome-scale metabolic model of an organism or community that the file does not name
File HOT1A3_carveme_annotations_nogap.model.sbml in the GitHub repository wosnat/HOT1A3-model.

The model has 1190 reactions, 1019 metabolites and 807 genes. Metabolites by compartment: cytosol_0 743, extracellular_0 276.
The model file names no subsystems; reactions are grouped by the subsystem or pathway that their identifiers have in BiGG, VMH, KEGG or MetaCyc, so a group may be only a fragment of its pathway.

Subsystems (reactions, genes):
- Reactions with no subsystem: 271, 181
- Transport: 198, 128
- Exchange and demand reactions: 140, 0
- Purine metabolism: 71, 80
- Pyrimidine metabolism: 42, 33
- Arginine and proline metabolism: 22, 23
- Fatty acid elongation: 19, 8
- Glycine, serine and threonine metabolism: 19, 24
- Glycolysis / Gluconeogenesis: 16, 25
- Porphyrin and chlorophyll metabolism: 15, 18
- Alanine, aspartate and glutamate metabolism: 15, 20
- Phenylalanine, tyrosine and tryptophan biosynthesis: 15, 18
- Cysteine and methionine metabolism: 14, 21
- Valine, leucine and isoleucine degradation: 13, 13
- Histidine metabolism: 13, 15
- Pentose phosphate pathway: 12, 14
- Pyruvate metabolism: 12, 21
- Fatty Acid Degradation: 11, 15
- Glyoxylate and dicarboxylate metabolism: 11, 21
- Nicotinate and nicotinamide metabolism: 11, 16
- Amino sugar and nucleotide sugar metabolism: 10, 8
- Vitamin B6 metabolism: 10, 9
- Starch and sucrose metabolism: 9, 9
- Lipopolysaccharide biosynthesis: 9, 9
- Lysine biosynthesis: 9, 9
- Terpenoid backbone biosynthesis: 9, 8
- Riboflavin metabolism: 8, 8
- Propanoate metabolism: 8, 17
- Glutathione metabolism: 8, 17
- Valine, leucine and isoleucine biosynthesis: 8, 9
- Citrate cycle (TCA cycle): 7, 9
- Pantothenate and CoA biosynthesis: 7, 9
- Methane metabolism: 6, 5
- Thiamine metabolism: 6, 6
- Pentose and glucuronate interconversions: 6, 6
- Galactose metabolism: 6, 8
- Fructose and mannose metabolism: 5, 5
- Glycerolipid metabolism: 5, 10
- Folate biosynthesis: 5, 8
- One carbon pool by folate: 5, 6
- Ubiquinone and other terpenoid-quinone biosynthesis: 5, 10
- Nitrogen metabolism: 4, 3
- Phenylalanine metabolism: 4, 7
- Fatty acid biosynthesis: 4, 10
- Sulfur metabolism: 3, 10
- Lysine degradation: 3, 3
- beta-Alanine metabolism: 3, 3
- Glycerophospholipid metabolism: 3, 3
- D-Alanine metabolism: 3, 6
- Biotin metabolism: 3, 3
- Synthesis and degradation of ketone bodies: 3, 4
- Taurine and hypotaurine metabolism: 2, 2
- Carbon fixation in photosynthetic organisms: 2, 2
- aerobic respiration I (cytochrome c): 2, 7
- Streptomycin biosynthesis: 2, 2
- Tyrosine metabolism: 2, 6
- Butirosin and neomycin biosynthesis: 2, 4
- Cyanoamino acid metabolism: 2, 1
- superpathway of chorismate metabolism: 2, 3
- Fluorobenzoate degradation: 2, 1
- D-Glutamine and D-glutamate metabolism: 2, 3
- Tryptophan metabolism: 2, 1
- long-chain fatty acid activation: 2, 3
- Peptidoglycan biosynthesis: 2, 2
- glycerol-3-phosphate to cytochrome bo oxidase electron transfer: 1, 1
- glycerol degradation I: 1, 3
- 1,3-propanediol biosynthesis (engineered): 1, 2
- Butanoate metabolism: 1, 1
- ATP biosynthesis: 1, 8
- superpathway of cytosolic glycolysis (plants), pyruvate dehydrogenase and TCA cycle: 1, 4
- sedoheptulose bisphosphate bypass: 1, 1
- pentose phosphate pathway (oxidative branch) I: 1, 1
- methylglyoxal degradation VI: 1, 1
- superpathway of (Kdo)2-lipid A biosynthesis: 1, 2
- (aminomethyl)phosphonate degradation: 1, 2
- 5'-deoxyadenosine degradation II: 1, 1
- superpathway of fatty acid biosynthesis II (plant): 1, 1
- Inositol phosphate metabolism: 1, 1
- C4 photosynthetic carbon assimilation cycle, NADP-ME type: 1, 2
- isopropylamine degradation: 1, 3
- sporopollenin precursors biosynthesis: 1, 1
- gluconeogenesis III: 1, 1
- Carotenoid biosynthesis: 1, 3
- L-lysine biosynthesis I: 1, 2
- octane oxidation: 1, 2
- superoxide radicals degradation: 1, 1
- NAD de novo biosynthesis IV (anaerobic): 1, 1
- superpathway of branched chain amino acid biosynthesis: 1, 1
- glycerol degradation V: 1, 2
- molybdenum cofactor biosynthesis: 1, 4
- superpathway of methylglyoxal degradation: 1, 1
- Biosynthesis of unsaturated fatty acids: 1, 1
- pyruvate fermentation to hexanol (engineered): 1, 1
- muropeptide degradation: 1, 1
- Toluene degradation: 1, 1
- superpathway of histidine, purine, and pyrimidine biosynthesis: 1, 1
- L-tryptophan degradation V (side chain pathway): 1, 1
- 9-decynoate biosynthesis: 1, 2
- ppGpp biosynthesis: 1, 2
- beta-alanine biosynthesis II: 1, 1
- L-lysine degradation VII: 1, 0
- tetradecanoate biosynthesis (mitochondria): 1, 1
- manganese oxidation II: 1, 4
- iron reduction and absorption: 1, 0

Biomass reaction GramNegativeBiomass auto biomass: 0.0472019 L-Tryptophan + 0.0143233 dGTP + 0.00280616 Ubiquinone-8 + 0.0177198 dATP + 0.00280616 2-Demethylmenaquinone 8 + 0.120677 L-Tyrosine + 0.0841036 CTP + 0.285438 L-Lysine + 0.00280616 fe3 + 40.1102 ATP + Protein biosynthesis + 0.50987 Glycine + 0.0311453 phosphatidylethanolamine dioctadecanoyl + 0.00280616 Sulfate + 0.00280616 Siroheme + 0.135407 GTP + 0.00280616 TPP + 0.179456 L-Serine + 0.00280616 FMN + 0.427934 L-Alanine + 0.00280616 Cl- + 0.127801 L-Methionine + 0.00280616 Calomide + 35.5403 H2O + 0.00280616 S-Adenosyl-L-methionine + 0.219088 L-Glutamate + 0.00280616 Ca2+ + 0.00280616 Fe2+ + 0.0792636 L-Histidine + 0.219088 L-Glutamine + 0.211073 L-Threonine + 0.00280616 BIOT + 0.246697 L-Arginine + 0.00280616 Co2+ + 0.00280616 5-Methyltetrahydrofolate + 0.200831 L-Asparagine + 0.0761465 L-Cysteine + 0.00280616 10-Formyltetrahydrofolate + 0.00280616 Zn2+ + 0.00280616 Spermidine + 0.184355 L-Proline + 0.0908319 UTP + 0.0311453 Phosphatidylglycerol dioctadecanoyl + 0.154519 L-Phenylalanine + DNA replication + 0.00280616 Putrescine + 0.00280616 Tetrahydrofolate + 0.0177198 TTP + 0.00280616 K+ + 0.0311453 Stearoylcardiolipin (B. subtilis) + 0.200831 L-Aspartate + 0.00280616 NAD + RNA transcription + 0.241799 L-Isoleucine + 0.00280616 Mg + 0.00280616 Riboflavin + 0.00280616 FAD + 0.00280616 Heme + 0.0143233 dCTP + 0.00280616 ACP + 0.352233 L-Valine + 0.0250106 Bactoprenyl diphosphate + 0.0250106 core oligosaccharide lipid A + 0.0250106 Peptidoglycan polymer (n subunits) + 0.00280616 CoA + 0.00280616 GSH + 0.375389 L-Leucine + 0.00280616 Cu2+ + 0.00280616 Pyridoxal phosphate + 0.00280616 UDP-N-acetylglucosamine + 0.00280616 Menaquinone 8 + 0.00280616 Mn2+ + 0.00280616 NADP => 0.00280616 apo-ACP + 0.00280616 Dimethylbenzimidazole + 40 ADP + 0.0250106 Peptidoglycan polymer (n-1 subunits) + 0.00280616 Cobinamide + 39.9972 Phosphate + 40 H+ + Biomass + 0.484604 PPi